De Novo Triacylglycerol Biosynthesis TG(22:0/18:2(9Z,12Z)/18:4(6Z,9Z,12Z,15Z)) (PW155047)

Organism: Bos taurus
Category: Metabolic
Propagated by homology from PW020700

Description
A triglyceride (TG, triacylglycerol, TAG, or triacylglyceride) is an ester derived from glycerol and three fatty acids. Triglycerides are the main constituents of body fat in humans and other animals, as well as vegetable fat. They are also present in the blood to enable the bidirectional transference of adipose fat and blood glucose from the liver, and are a major component of human skin oils. (Wikipedia) De novo biosynthesis of triglycerides is also known as the phosphatidic acid pathway, and it is mainly associated with the liver and adipose tissue. All membrane-localized enzymes are coloured dark green in the image. First, dihydroxyacetone phosphate (or glycerone phosphate) from glycolysis is used by the cytosolic enzyme glycerol-3-phosphate dehydrogenase [NAD(+)] to synthesize sn-glycerol 3-phosphate. Second, the mitochondrial outer membrane enzyme glycerol-3-phosphate acyltransferase esterifies an acyl-group to the sn-1 position of sn-glycerol 3-phosphate to form 1-acyl-sn-glycerol 3-phosphate (lysophosphatidic acid or LPA). The next three steps are localized to the endoplasmic reticulum membrane. The enzyme 1-acyl-sn-glycerol-3-phosphate acyltransferase converts LPA into phosphatidic acid (1,2-diacyl-sn-glycerol 3-phosphate) by esterifying an acyl-group to the sn-2 position of the glycerol backbone. Next, magnesium-dependent phosphatidate phosphatase catalyzes the conversion of phosphatidic acid into diacylglycerol. Last, the enzyme diacylglycerol O-acyltransferase synthesizes triacylglycerol from diacylglycerol and a fatty acyl-CoA.

Reactions among these elements
1. Dihydroxyacetone phosphate + NADH => Glycerol 3-phosphate + NAD; enzyme: Glycerol-3-phosphate dehydrogenase [NAD(+)], cytoplasmic (GPD1)
2. Docosanoyl-CoA + Glycerol 3-phosphate => Coenzyme A + LysoPA(22:0/0:0); enzyme: Glycerol-3-phosphate acyltransferase (GNPAT)
3. LysoPA(22:0/0:0) + Linoleoyl-CoA => Coenzyme A + PA(22:0/18:2(9Z,12Z)); enzyme: 1-Acyl-sn-glycerol-3-phosphate acyltransferase
4. PA(22:0/18:2(9Z,12Z)) + Water => DG(22:0/18:2(9Z,12Z)/0:0) + Phosphate; enzyme: Phosphatidate phosphatase
5. DG(22:0/18:2(9Z,12Z)/0:0) + Stearidonoyl-CoA => TG(22:0/18:2(9Z,12Z)/18:4(6Z,9Z,12Z,15Z)) + Coenzyme A; enzyme: Diacylglycerol O-acyltransferase

Proteins
Glycerol-3-phosphate dehydrogenase [NAD(+)], cytoplasmic (GPD1, Q5EA88)

Metabolites
Coenzyme A; DG(22:0/18:2(9Z,12Z)/0:0); Dihydroxyacetone phosphate; Docosanoyl-CoA; Glycerol 3-phosphate; Hydrogen Ion; Linoleoyl-CoA; LysoPA(22:0/0:0); NAD; NADH; PA(22:0/18:2(9Z,12Z)); Phosphate; Stearidonoyl-CoA; TG(22:0/18:2(9Z,12Z)/18:4(6Z,9Z,12Z,15Z)); Water